One subsystem of 1314.999 (emmamglass/PATHGENN), a genome-scale metabolic model of Streptococcus pyogenes: 15 reactions and 21 genes.
The model file names no subsystems; reactions are grouped by the subsystem or pathway that their identifiers have in BiGG, VMH, KEGG or MetaCyc, so a group may be only a fragment of its pathway.
Identifiers like spyo:STAB901_07885 are KEGG genes, often of other species, which seem to stand in for this genome's matching genes.

reaction | equation | compartment | EC | gene rule | PMID
ATP:(R)-glycerate 2-phosphotransferase | Glycerate + ATP <=> ADP + H+ + 2-Phospho-D-glycerate | cytosol | 2.7.1.-, 2.7.1.165, 2.7.1.31 | spyo:STAB901_07885 | -
Ribokinase | D-Ribose + ATP <=> ADP + H+ + ribose-5-phosphate | cytosol | 2.7.1.15 | phau:PH4a_17015 or mbj:KQ51_01759 | -
5-phosphoribose isomerase | ribose-5-phosphate <=> D-Ribulose5-phosphate | cytosol | 5.3.1.6 | spm:spyM18_0950 or salv:SALWKB2_0672 or sacz:AOT14_00350 | -
Phosphogluconate Dehydrogenase (Decarboxylating) | 6-Phospho-D-gluconate + NADP <=> NADPH + CO2 + D-Ribulose5-phosphate | cytosol | 1.1.1.351, 1.1.1.44 | snu:SPNA45_01674 | -
Erythrose-4-Phosphate Epimerase | D-Ribulose5-phosphate <=> D-Xylulose5-phosphate | cytosol | 5.1.3.1 | spy:SPy_0264 | -
Transketolase | alpha-D-Ribose 5-phosphate + D-Xylulose5-phosphate <=> Glyceraldehyde3-phosphate + Sedoheptulose7-phosphate | cytosol | 2.2.1.1 | apv:Apar_0129 or spa:M6_Spy1423 | -
D-Fructose 6-phosphate:D-glyceraldehyde-3-phosphate glycolaldehyde transferase | D-Xylulose5-phosphate + D-Erythrose4-phosphate <=> 6-O-phosphonato-beta-D-fructofuranose + Glyceraldehyde3-phosphate | cytosol | 2.2.1.1 | apv:Apar_0129 or spa:M6_Spy1423 | -
2-Deoxy-D-Ribose-5-Phosphate Acetaldehyde-Lyase (D-Glyceraldehyde-3-Phosphate-Forming) | deoxyribose-5-phosphate <=> Acetaldehyde + Glyceraldehyde3-phosphate | cytosol | 4.1.2.4 | spyh:L897_07940 | -
Transaldolase | Glyceraldehyde3-phosphate + Sedoheptulose7-phosphate <=> D-fructose-6-phosphate + D-Erythrose4-phosphate | cytosol | 2.2.1.2 | sdg:SDE12394_01165 or spy:SPy_1678 or soz:Spy49_1696c | -
2-Dehydro-3-Deoxy-D-Gluconate-6-Phosphate D-Glyceraldehyde-3-Phosphate-Lyase | 2-Keto-3-deoxy-6-phosphogluconate <=> Pyruvate + Glyceraldehyde3-phosphate | cytosol | 4.1.2.-, 4.1.2.14 | spg:SpyM3_0451 | -
5-phosphoribose pyrophosphorylase | ATP + ribose-5-phosphate <=> AMP + H+ + PRPP | cytosol | 2.7.6.1 | spym:M1GAS476_0038 or spi:MGAS10750_Spy0996 | -
Phosphoglucomutase | Ribose 1-phosphate <=> alpha-D-Ribose 5-phosphate | cytosol | 5.4.2.2, 5.4.2.7 | salx:SALLE_v1c03860 or sph:MGAS10270_Spy0754 or spi:MGAS10750_Spy1087 | -
ATP:2-dehydro-3-deoxy-D-gluconate 6-phosphotransferase | ATP + 2-keto-3-deoxygluconate <=> 2-Dehydro-3-deoxy-D-galactonate 6-phosphate + ADP + H+ | cytosol | 2.7.1.45 | spi:MGAS10750_Spy0545 | -
2-Deoxy-D-ribose 1-phosphate 1,5-phosphomutase | deoxyribose-1-phosphate <=> deoxyribose-5-phosphate | cytosol | 5.4.2.7 | sph:MGAS10270_Spy0754 | -
Deoxyribokinase | ADP + H+ + deoxyribose-5-phosphate <=> Thyminose + ATP | cytosol | 2.7.1.15 | phau:PH4a_17015 or mbj:KQ51_01759 | -

Genes: spm:spyM18_0950, salv:SALWKB2_0672, sacz:AOT14_00350, apv:Apar_0129, spa:M6_Spy1423, spyh:L897_07940, spyo:STAB901_07885, phau:PH4a_17015, mbj:KQ51_01759, sdg:SDE12394_01165, spy:SPy_1678, soz:Spy49_1696c, salx:SALLE_v1c03860, sph:MGAS10270_Spy0754, spi:MGAS10750_Spy1087, spg:SpyM3_0451, spym:M1GAS476_0038, spi:MGAS10750_Spy0996, spi:MGAS10750_Spy0545, snu:SPNA45_01674, spy:SPy_0264

Subsystem: Pentose phosphate pathway